AGORA2 Staphylococcus aureus M0415: Starch and sucrose metabolism
Organism: Staphylococcus aureus M0415
5 reactions and 3 genes.

reaction | equation | compartment | EC | gene rule | PMID
beta-fructofuranosidase | H2O + Sucrose 6-phosphate → D-Fructose + D-Glucose 6-phosphate | cytosol | 3.2.1.26 | - | -
Alpha-Glucosidase | H2O + Maltose → 2 D-glucose | cytosol | 3.2.1.20 | B963_RS14955 | -
maltose-6-phosphate hydrolase | H2O + Maltose 6-phosphate → D-Glucose 6-phosphate + D-glucose | cytosol | 3.2.1.122 | - | -
maltose O-acetyltransferase | Acetyl-CoA + Maltose ⇌ Acetyl-maltose + CoA | cytosol | 2.3.1.79 | B963_RS06545 | -
trehalose-6-phosphate hydrolase | H2O + alpha,alpha-Trehalose 6-phosphate → D-Glucose 6-phosphate + D-glucose | cytosol | 3.2.1.93 | B963_RS09435 | -

Genes: B963_RS14955, B963_RS06545, B963_RS09435